De Novo Triacylglycerol Biosynthesis TG(20:0/14:1(9Z)/22:6(4Z,7Z,10Z,13Z,16Z,19Z)) (SMP0019043, PW019918)

Organism: Homo sapiens
Category: Metabolite Pathway / Metabolic

Description
A triglyceride (TG, triacylglycerol, TAG, or triacylglyceride) is an ester derived from glycerol and three fatty acids. Triglycerides are the main constituents of body fat in humans and other animals, as well as vegetable fat. They are also present in the blood to enable the bidirectional transference of adipose fat and blood glucose from the liver, and are a major component of human skin oils. (Wikipedia) De novo biosynthesis of triglycerides is also known as the phosphatidic acid pathway, and it is mainly associated with the liver and adipose tissue. All membrane-localized enzymes are coloured dark green in the image. First, dihydroxyacetone phosphate (or glycerone phosphate) from glycolysis is used by the cytosolic enzyme glycerol-3-phosphate dehydrogenase [NAD(+)] to synthesize sn-glycerol 3-phosphate. Second, the mitochondrial outer membrane enzyme glycerol-3-phosphate acyltransferase esterifies an acyl-group to the sn-1 position of sn-glycerol 3-phosphate to form 1-acyl-sn-glycerol 3-phosphate (lysophosphatidic acid or LPA). The next three steps are localized to the endoplasmic reticulum membrane. The enzyme 1-acyl-sn-glycerol-3-phosphate acyltransferase converts LPA into phosphatidic acid (1,2-diacyl-sn-glycerol 3-phosphate) by esterifying an acyl-group to the sn-2 position of the glycerol backbone. Next, magnesium-dependent phosphatidate phosphatase catalyzes the conversion of phosphatidic acid into diacylglycerol. Last, the enzyme diacylglycerol O-acyltransferase synthesizes triacylglycerol from diacylglycerol and a fatty acyl-CoA.

Reactions and transport
1. NADH + Dihydroxyacetone phosphate + Hydrogen Ion => NAD + Glycerol 3-phosphate; enzyme: Glycerol-3-phosphate dehydrogenase [NAD(+)], cytoplasmic (GPD1)
2. Eicosanoyl-CoA + Glycerol 3-phosphate => Coenzyme A + LPA(20:0/0:0); enzyme: Glycerol-3-phosphate acyltransferase 1, mitochondrial (GPAM)
3. LPA(20:0/0:0) + Myristoleoyl-CoA => Coenzyme A + PA(20:0/14:1(9Z)); enzyme: 1-acyl-sn-glycerol-3-phosphate acyltransferase alpha (AGPAT1)
4. Water + PA(20:0/14:1(9Z)) => DG(20:0/14:1(9Z)/0:0) + Phosphate; enzyme: Phosphatidate phosphatase LPIN1 (LPIN1)
5. Docosahexaenoyl-CoA + DG(20:0/14:1(9Z)/0:0) => Coenzyme A + TG(20:0/14:1(9Z)/22:6(4Z,7Z,10Z,13Z,16Z,19Z)); enzyme: Diacylglycerol O-acyltransferase 1 (DGAT1)

Linked pathways
Glycolysis via Dihydroxyacetone phosphate

Proteins
Glycerol-3-phosphate acyltransferase 1, mitochondrial (GPAM, Q9HCL2); Glycerol-3-phosphate dehydrogenase [NAD(+)], cytoplasmic (GPD1, P21695); 1-acyl-sn-glycerol-3-phosphate acyltransferase alpha (AGPAT1, Q99943); Diacylglycerol O-acyltransferase 1 (DGAT1, O75907); Phosphatidate phosphatase LPIN1 (LPIN1, Q14693)

Metabolites
Coenzyme A; DG(20:0/14:1(9Z)/0:0); Dihydroxyacetone phosphate; Docosahexaenoyl-CoA; Eicosanoyl-CoA; Glycerol 3-phosphate; Hydrogen Ion; LPA(20:0/0:0); Myristoleoyl-CoA; NAD; NADH; PA(20:0/14:1(9Z)); Phosphate; TG(20:0/14:1(9Z)/22:6(4Z,7Z,10Z,13Z,16Z,19Z)); Water

References
PMID 18238778, PMID 21873652, PMID 16214399, PMID 8944226, PMID 24549054, PMID 7772607, PMID 14702039, PMID 17974005